Exchange and demand reactions in Clostridium butyricum (metagenomic species pangenome msp_0329)
Subsystem of Gut microbiome atlas model msp_0329, a genome-scale metabolic model of Clostridium butyricum (metagenomic species pangenome msp_0329). It holds 150 reactions.

Boundary reactions, boundary, both ways: Cl-; Cu2+; Mg; Ca2+; H2O; Fe2+; fe3; L-Alanine; L-Arginine; L-Asparagine; L-Aspartate; L-Cysteine; L-Glutamate; L-Glutamine; L-Histidine; L-Isoleucine; L-Leucine; L-Lysine; L-Methionine; L-Phenylalanine; L-Threonine; L-Tryptophan; L-Tyrosine; L-Valine; Glycine; L-Proline; Mn2+; Co2+; Folate; H+; Zn2+; L-Serine.

Boundary reactions, boundary, enters the system: Sulfate; Phosphate; D-Glucose; Adenosine; AMP; Deoxyadenosine; Deoxycytidine; D-Ribose; Heme; HYXN; Inosine; LACT; L-Arabinose; Maltose; Niacin; Pyridoxal; Riboflavin; Sucrose; Thymidine; Thyminose; Uracil; Uridine; Nitrate; PAN; D-Fructose; D-Mannose; beta D-Galactose; Starch; Melibiose; N2.

Boundary reactions, boundary, leaves the system: NH3; Biomass; Butyrate; D-Lactate; Ethanol; Formate; H2; L-Lactate; Propionate; CO2; Acetate; Succinate; (S,S)-2,3-Butanediol; BDOH; H2S; Acetaldehyde; Choline; Acetoacetate; Formaldehyde; Fumarate; Isovaleric acid.

Boundary reactions, boundary, closed by default: Nitrite; O2; Allantoin; Amylotriose; BIOT; Cytidine; Cytosine; D-Alanine; Deoxyguanosine; Deoxyinosine; Deoxyuridine; D-Serine; GLUM; Glycerol; GSH; Guanine; Homocysteine; L-Inositol; Ornithine; PPi; XAN; 5'-Deoxyadenosine; BET; Calomide; Cbl; Citrate; Cys-Gly; Dulcose; Glycolaldehyde; Maltohexaose; Methanol; N-Acetyl-D-glucosamine; PM; Putrescine; Salicin; Sorbitol; Spermidine; Taurine; Thiamin; TRHL; Tryptamine; Tyramine; Ursin; Oxidized glutathione; Adenine; Nicotinamide; 4-Hydroxybenzoate; D-Glutamate; N-Acetyl-D-mannosamine; Siroheme; Selenate; Menaquinone 7; 2-Demethylmenaquinone 8; Menaquinone 8; Ubiquinone-8; ABEE; Neu5Ac; indol; Nicotinamide ribonucleotide; 1,2-Diacyl-sn-glycerol dioctadecanoyl; L-Fucose; Arabinan; Amylose; Melitose; H2O2; NO; Sulfite.